556261.0 (lanl/friendlyNets): Glycine, serine and threonine metabolism
Organism: Clostridium sp. D5
19 reactions and 36 genes.
The model file names no subsystems; reactions are grouped by the subsystem or pathway that their identifiers have in BiGG, VMH, KEGG or MetaCyc, so a group may be only a fragment of its pathway.

1. ATP:L-aspartate 4-phosphotransferase, EC 2.7.2.4
   ATP + L-Aspartate <-> 4-Phospho-L-aspartate + ADP  (cytosol)
   Genes: EGB92284.1 or EGB91327.1

2. L-Aspartate-4-semialdehyde:NADP+ oxidoreductase (phosphorylating), EC 1.2.1.11
   NADPH + H+ + 4-Phospho-L-aspartate -> NADP + Phosphate + L-Aspartate4-semialdehyde  (cytosol)
   Genes: EGB93569.1

3. L-Homoserine:NAD+ oxidoreductase, EC 1.1.1.3
   L-Homoserine + NAD <-> NADH + H+ + L-Aspartate4-semialdehyde  (cytosol)
   Genes: EGB91325.1 or EGB94794.1

4. L-Homoserine:NADP+ oxidoreductase, EC 1.1.1.3
   NADP + L-Homoserine <-> NADPH + H+ + L-Aspartate4-semialdehyde  (cytosol)
   Genes: EGB91325.1 or EGB94794.1

5. ATP:(R)-glycerate 3-phosphotransferase, EC 2.7.1.31
   Glycerate + ATP -> 3-Phosphoglycerate + ADP + H+  (cytosol)
   Genes: EGB93423.1 or EGB93496.1

6. 3-Phospho-D-glycerate:NAD+ 2-oxidoreductase, EC 1.1.1.95
   NAD + 3-Phosphoglycerate <-> 3-Phosphonooxypyruvate + NADH + H+  (cytosol)
   Genes: EGB94609.1 or EGB92172.1 or EGB94493.1 or EGB91040.1

7. 3-Phosphoserine:2-oxoglutarate aminotransferase, EC 2.6.1.52
   phosphoserine + 2-Oxoglutarate <-> L-Glutamate + 3-Phosphonooxypyruvate  (cytosol)
   Genes: EGB92171.1

8. O-phospho-L-homoserine phosphate-lyase (adding water;L-threonine-forming), EC 4.2.3.1, 4.2.99.2
   O-Phospho-L-homoserine + H2O -> Phosphate + L-Threonine  (cytosol)
   Genes: EGB93576.1

9. L-threonine ammonia-lyase (2-oxobutanoate-forming), EC 4.3.1.19
   L-Threonine -> 2-Oxobutyrate + NH3  (cytosol)
   Genes: EGB91065.1 or EGB92788.1

10. L-Threonine:NAD+ oxidoreductase, EC 1.1.1.103
   NAD + L-Threonine <-> L-2-Amino-acetoacetate + NADH + H+  (cytosol)
   Genes: EGB92559.1 or EGB94737.1

11. L-threonine acetaldehyde-lyase (glycine-forming), EC 4.1.2.5
   L-Threonine <-> Glycine + Acetaldehyde  (cytosol)
   Genes: EGB93722.1

12. 5,10-Methylenetetrahydrofolate:glycine hydroxymethyltransferase, EC 2.1.2.1
   H2O + Glycine + 5-10-Methylenetetrahydrofolate <-> Tetrahydrofolate + L-Serine  (cytosol)
   Genes: EGB92044.1

13. L-serine ammonia-lyase, EC 4.2.1.13, 4.3.1.17, 4.3.1.19
   L-Serine -> NH3 + Pyruvate  (cytosol)
   Genes: EGB91065.1 or EGB92788.1 or ((EGB90554.1 or EGB91914.1) and (EGB91914.1 or EGB93563.1 or EGB90555.1))

14. L-serine hydro-lyase [adding 1-C-(indol-3-yl)glycerol 3-phosphate; L-tryptophan and glyceraldehyde-3-phosphate-forming], EC 4.2.1.20
   L-Serine + Indoleglycerol phosphate -> H2O + L-Tryptophan + Glyceraldehyde3-phosphate  (cytosol)
   Genes: EGB91045.1

15. L-serine hydro-lyase (adding homocysteine; L-cystathionine-forming), EC 4.2.1.22
   L-Serine + Homocysteine -> H2O + (2R)-2-azaniumyl-4-{[(2R)-2-azaniumyl-2-carboxylatoethyl]sulfanyl}butanoate  (cytosol)

16. L-Allothreonine acetaldehyde-lyase, EC 4.1.2.48, 4.1.2.49, 4.1.2.5
   L-Allothreonine <-> Glycine + Acetaldehyde  (cytosol)
   Genes: EGB93722.1

17. Acetyl-CoA:glycine C-acetyltransferase, EC 2.3.1.29
   Acetyl-CoA + Glycine -> CoA + L-2-Amino-acetoacetate  (cytosol)
   Genes: EGB94738.1

18. Succinyl-CoA:glycine C-succinyl-transferase(decarboxylating), EC 2.3.1.37
   Glycine + H+ + Succinyl-CoA -> CoA + CO2 + 5-Aminolevulinate  (cytosol)

19. choline dehydrogenase, EC 1.1.1.1
   NAD + Choline <-> Betaine aldehyde + NADH + H+  (cytosol)
   Genes: EGB91733.1 or EGB92008.1 or EGB94372.1 or EGB93080.1 or EGB94105.1 or EGB94254.1 or EGB93480.1 or EGB92351.1 or EGB94370.1 or EGB91978.1 or EGB91981.1

Genes: EGB91065.1, EGB92788.1, EGB90554.1, EGB91914.1, EGB93563.1, EGB90555.1, EGB92284.1, EGB91327.1, EGB93423.1, EGB93496.1, EGB92044.1, EGB91325.1, EGB94794.1, EGB93569.1, EGB93576.1, EGB94609.1, EGB92172.1, EGB94493.1, EGB91040.1, EGB92559.1, EGB94737.1, EGB93722.1, EGB91733.1, EGB92008.1, EGB94372.1, EGB93080.1, EGB94105.1, EGB94254.1, EGB93480.1, EGB92351.1, EGB94370.1, EGB91978.1, EGB91981.1, EGB91045.1, EGB94738.1, EGB92171.1